Arginine and proline metabolism in Thaumasiovibrio subtropicus
Subsystem of 1891207.3 (emmamglass/ProbioticsAndWomensHealth), a genome-scale metabolic model of Thaumasiovibrio subtropicus. It holds 33 reactions and 51 genes.
The model file names no subsystems; reactions are grouped by the subsystem or pathway that their identifiers have in BiGG, VMH, KEGG or MetaCyc, so a group may be only a fragment of its pathway.
The model names genes by KEGG entries, such as acb:A1S_1269. These are probably homologs, not this organism's own genes.

- Allophanate + H2O + 3 H+ → 2 CO2 + 2 NH3 in the cytosol. Urea-1-carboxylate amidohydrolase (EC 3.5.1.54), encoded by acb:A1S_1269 or rsp:RSP_3449 or ndp:E2C04_14660.
- (2S,4R)-2-amino-4-hydroxypentanedioate + 2-Oxoglutarate ⇌ (2R)-2-hydroxy-4-oxopentanedioate + L-Glutamate in the cytosol. L-erythro-4-Hydroxyglutamate:2-oxoglutarate aminotransferase (EC 2.6.1.1, 2.6.1.23), encoded by gho:AL542_01455.
- N-Succinyl-L-glutamate + H2O ⇌ L-Glutamate + Succinate in the cytosol. N-Succinyl-L-Glutamate Amidohydrolase (EC 3.5.1.96), encoded by vcc:FAZ90_08370.
- Acetyl-CoA + L-Glutamate → N-Acetyl-L-glutamate + CoA + H+ in the cytosol. Amino-Acid N-Acetyltransferase (EC 2.3.1.1), encoded by prv:G7070_07380 or hth:HTH_0376 or cazo:G3A45_01185 or rpt:Rpal_4371 or pgb:H744_2c0528 or rbn:RBXJA2T_00809 or ppr:PBPRA2996 or pmo:Pmob_0440 or bsau:DWV08_06875 or mzi:HWN40_12195.
- ATP + N-Acetyl-L-glutamate ⇌ ADP + n-acetylglutamyl-phosphate in the cytosol. ACETYLGLUTKIN-RXN (EC 2.7.2.8), encoded by pgb:H744_2c0526.
- n-acetylglutamyl-phosphate + NADPH + H+ ⇌ 2-Acetamido-5-oxopentanoate + NADP + Phosphate in the cytosol. N-Acetyl-G-Glutamyl-Phosphate Reductase, Irreversible, Mitochondrial (EC 1.2.1.38), encoded by mmaa:FR932_03855.
- N-Acetylornithine + 2-Oxoglutarate ⇌ L-Glutamate + 2-Acetamido-5-oxopentanoate in the cytosol. 2-N-acetyl-L-ornithine:2-oxoglutarate 5-aminotransferase (EC 2.6.1.11), encoded by vsp:VS_2861.
- L-Glutamate5-semialdehyde + H2O + NAD ⇌ NADH + L-Glutamate + 2 H+ in the cytosol. L-Glutamate 5-semialdehyde:NAD+ oxidoreductase (EC 1.2.1.88, 1.5.1.12), encoded by metd:C0214_01415 or pgb:H744_1c1672.
- ATP + L-Glutamate ⇌ ADP + L-Glutamyl 5-phosphate in the cytosol. ATP-L-glutamate 5-phosphotransferase (EC 2.7.2.11), encoded by pgb:H744_2c2991.
- L-Glutamyl 5-phosphate + NADPH + H+ → NADP + Phosphate + L-Glutamate5-semialdehyde in the cytosol. Glutamate-5-Semialdehyde Dehydrogenase, Glyoxysome (EC 1.2.1.41), encoded by pgb:H744_2c2990.
- 4-Guanidinobutanamide + H2O → 4-Guanidinobutanoate + NH3 in the cytosol. 4-Guanidinobutanamide amidohydrolase (EC 3.5.1.4), encoded by lagg:B0E33_10030 or sulz:C1J03_10845 or vei:Veis_0353.
- L-Arginine + H2O ⇌ Urea + Ornithine in the cytosol. ARGINASE-RXN (EC 3.5.3.1), encoded by vsc:VSVS12_01619.
- Ornithine + Carbamoylphosphate → Phosphate + H+ + Citrulline in the cytosol. Carbamoyl-phosphate:L-ornithine carbamoyltransferase (EC 2.1.3.3), encoded by csci:HDCHBGLK_00892 or rgn:RGna_12855 or vcy:IX92_01190.
- Ornithine + H+ → CO2 + Putrescine in the cytosol. Ornithine Decarboxylase (EC 4.1.1.17), encoded by amd:AMED_5536 or nsh:GXM_10276.
- Putrescine + Acetyl-CoA → N-Acetylputrescine + CoA + H+ in the cytosol. Acetyl-Coa:Putrescine N-Acetyltransferase (EC 2.3.1.57), encoded by tpk:JO40_09430 or bmyc:DJ92_5155 or ssif:AL483_10010 or bmq:BMQ_1739 or hall:LC1Hm_2442 or hmu:Hmuk_3105 or nac:AQV86_03820 or hme:HFX_1972.
- NADPH + H+ + Putrescine + L-Aspartate4-semialdehyde ⇌ (2S)-2-amino-5-[(3-aminopropyl)amino]pentanoate + H2O + NADP in the cytosol. Carboxyspermidine:Nadp+ Oxidoreductase (EC 1.5.1.-, 1.5.1.43), encoded by ppr:PBPRA2229.
- H+ + (2S)-2-amino-5-[(3-aminopropyl)amino]pentanoate → CO2 + Spermidine in the cytosol. carboxyspermidine carboxy-lyase (spermidine-forming) (EC 4.1.1.-, 4.1.1.96), encoded by vfl:AL536_12660.
- H2O + O2 + Spermidine → H2O2 + Putrescine + 3-Aminopropanal in the cytosol. Polyamine:Oxygen Oxidoreductase (3-Aminopropanal Or 3-Acetamidopropanal-Forming) (EC 1.5.3.17), encoded by eol:Emtol_3096.
- Ornithine → L-Proline + NH3 in the cytosol. L-Ornithine Ammonia-Lyase (Cyclizing; L-Proline-Forming) (EC 4.3.1.12), encoded by lib:E4T55_13080.
- L-Proline → D-Proline in the cytosol. Proline Racemase (EC 5.1.1.4), encoded by hdi:HDIA_0807.
- NADP + L-Proline ⇌ 1-Pyrroline-5-carboxylate + NADPH + 2 H+ in the cytosol. 1-pyrroline-5-carboxylate reductase (EC 1.5.1.2), encoded by aka:TKWG_11425 or pgb:H744_2c0773.
- NAD + L-Proline ⇌ NADH + 2 H+ + 1-Pyrroline-5-carboxylate in the cytosol. 1-pyrroline-5-carboxylate reductase (EC 1.5.1.2), encoded by aka:TKWG_11425 or pgb:H744_2c0773.
- Spermine + H2O + O2 → 3-Aminopropanal + H2O2 + Spermidine in the cytosol. AtPAO1 (EC 1.5.3.16, 1.5.3.17), encoded by eol:Emtol_3096.
- NADPH + H+ + L-Aspartate4-semialdehyde + 1,3-Propanediamine ⇌ (2S)-2-amino-4-[(3-aminopropyl)amino]butanoate + H2O + NADP in the cytosol. Carboxynorspermidine:Nadp+ Oxidoreductase (EC 1.5.1.-, 1.5.1.43), encoded by ppr:PBPRA2229.
- H+ + (2S)-2-amino-4-[(3-aminopropyl)amino]butanoate → Bis(3-aminopropyl)amine + CO2 in the cytosol. carboxynorspermidine carboxy-lyase (norspermidine-forming) (EC 4.1.1.-, 4.1.1.96), encoded by vfl:AL536_12660.
- trans-4-Hydroxy-L-proline + NAD ⇌ 3-Hydroxy-L-1-pyrroline-5-carboxylate + NADH + 2 H+ in the cytosol. HPROa (EC 1.5.1.2), encoded by aka:TKWG_11425 or pgb:H744_2c0773.
- NADP + trans-4-Hydroxy-L-proline ⇌ NADPH + 2 H+ + 3-Hydroxy-L-1-pyrroline-5-carboxylate in the cytosol. L-hydroxyproline dehydrogenase (NADP) (EC 1.5.1.2), encoded by aka:TKWG_11425 or pgb:H744_2c0773.
- 4-Hydroxy-L-glutamate + NADH + 2 H+ ⇌ L-4-Hydroxyglutamatesemialdehyde + H2O + NAD in the cytosol. L-erythro-4-Hydroxyglutamate:NAD+ oxidoreductase (EC 1.5.1.12, 1.5.99.8), encoded by metd:C0214_01415 or pgb:H744_1c1672.
- N-Succinyl-L-glutamate 5-semialdehyde + H2O + NAD ⇌ NADH + 2 H+ + N-Succinyl-L-glutamate in the cytosol. N-Succinyl-L-Glutamate 5-Semialdehyde:Nad+ Oxidoreductase (EC 1.2.1.-, 1.2.1.71), encoded by pgb:H744_2c0549.
- Creatinine + H2O + H+ ⇌ N-Methylhydantoin + NH3 in the cytosol. Creatinine iminohydrolase (EC 3.5.4.1, 3.5.4.21), encoded by ppis:B1L02_05945.
- H2O + L-Arginine → NH3 + Citrulline in the cytosol. ARGININE-DEIMINASE-RXN (EC 3.5.3.6), encoded by pgb:H744_2c3309.
- N-Carbamoylputrescine + H2O + 2 H+ → CO2 + NH3 + Putrescine in the cytosol. N-Carbamoylputrescine amidohydrolase (EC 3.5.1.53), encoded by pgb:H744_2c2727.
- L-Arginine + Succinyl-CoA → N2-Succinyl-L-arginine + CoA + H+ in the cytosol. Succinyl-Coa:L-Arginine N2-Succinyltransferase (EC 2.3.1.109), encoded by vaf:D1115_01415.

Genes: vcc:FAZ90_08370, acb:A1S_1269, rsp:RSP_3449, ndp:E2C04_14660, tpk:JO40_09430, bmyc:DJ92_5155, ssif:AL483_10010, bmq:BMQ_1739, hall:LC1Hm_2442, hmu:Hmuk_3105, nac:AQV86_03820, hme:HFX_1972, csci:HDCHBGLK_00892, rgn:RGna_12855, vcy:IX92_01190, gho:AL542_01455, lagg:B0E33_10030, sulz:C1J03_10845, vei:Veis_0353, amd:AMED_5536, nsh:GXM_10276, prv:G7070_07380, hth:HTH_0376, cazo:G3A45_01185, rpt:Rpal_4371, pgb:H744_2c0528, rbn:RBXJA2T_00809, ppr:PBPRA2996, pmo:Pmob_0440, bsau:DWV08_06875, mzi:HWN40_12195, vsc:VSVS12_01619, eol:Emtol_3096, hdi:HDIA_0807, ppr:PBPRA2229, aka:TKWG_11425, pgb:H744_2c0773, metd:C0214_01415, pgb:H744_1c1672, mmaa:FR932_03855, vsp:VS_2861, pgb:H744_2c0549, pgb:H744_2c2990, ppis:B1L02_05945, pgb:H744_2c0526, lib:E4T55_13080, pgb:H744_2c3309, pgb:H744_2c2991, pgb:H744_2c2727, vaf:D1115_01415, vfl:AL536_12660